bin_067 (David-Lee86/min-com-choc): L-aspartate degradation II (aerobic)
Organism: an organism or community that the file does not name
3 reactions and 5 genes.

reaction | equation | compartment | EC | gene rule | PMID
GLUTAMINESYN-RXN: L-Glutamate:ammonia ligase (ADP-forming) | ammonium + L-glutamate + ATP → H+ + L-glutamine + ADP + phosphate | cytosol | - | (bin_067_contig8_55179_56498_-) or (bin_067_contig9_34043_35320_-) or (bin_067_contig4_642099_643442_-) | -
ASPARTASE-RXN: L-Aspartate ammonia-lyase | L-aspartate ⇌ ammonium + fumarate | cytosol | - | (bin_067_contig8_87084_87533_-) or (bin_067_contig8_87755_88468_-) | -
TRANS-RXN-379: L-aspartate:fumarate antiport | L-aspartate [extracellular] + fumarate [cytosol] ⇌ L-aspartate [cytosol] + fumarate [extracellular] | several | - | - | -

Genes: bin_067_contig8_87084_87533_-, bin_067_contig8_87755_88468_-, bin_067_contig8_55179_56498_-, bin_067_contig9_34043_35320_-, bin_067_contig4_642099_643442_-